Transport, periplasmatic in Escherichia coli KTE192 (part 5 of 6)
Subsystem of AGORA2 Escherichia coli KTE192, a genome-scale metabolic model of Escherichia coli KTE192, version 2.01. It holds 1137 reactions.

reaction | equation | compartment | EC | gene rule | PMID
MQN7tepp: Menaquinone 7 secretion, periplasmatic | Menaquinone 7 [cytosol] => Menaquinone 7 [periplasm] | several | - | - | -
MQN7tex: Menaquinone 7 diffusion extracellular to periplasm | Menaquinone 7 [extracellular space] <=> Menaquinone 7 [periplasm] | several | - | - | -
MRPHN_3GLCtex: Morphine 3-Glucuronide diffusion extracellular to periplasm | Morphine 3-Glucuronide [extracellular space] <=> Morphine 3-Glucuronide [periplasm] | several | - | - | -
MRPHN_3GLCt2pp: Glucuronate transport in via proton symport Morphine 3-Glucuronide, periplasmatic | proton [periplasm] + Morphine 3-Glucuronide [periplasm] => proton [cytosol] + Morphine 3-Glucuronide [cytosol] | several | - | - | -
MRPHN_6GLCtex: Morphine 6-Glucuronide diffusion extracellular to periplasm | Morphine 6-Glucuronide [extracellular space] <=> Morphine 6-Glucuronide [periplasm] | several | - | - | -
MRPHN_6GLCt2pp: Glucuronate transport in via proton symport Morphine 6-Glucuronide, periplasmatic | proton [periplasm] + Morphine 6-Glucuronide [periplasm] => proton [cytosol] + Morphine 6-Glucuronide [cytosol] | several | - | - | -
MRPHNtepp: beta-glucuronidase reaction product export Morphine, periplasmatic | Morphine [cytosol] => Morphine [periplasm] | several | - | - | -
MRPHNtex: Morphine diffusion extracellular to periplasm | Morphine [extracellular space] <=> Morphine [periplasm] | several | - | - | -
MSO3tex: methanesulfonate diffusion extracellular to periplasm | methanesulfonate [extracellular space] <=> methanesulfonate [periplasm] | several | - | - | -
MSO3abcpp: methanesulfonate transport via ABC system (periplasm), periplasmatic | ATP [cytosol] + Water [cytosol] + methanesulfonate [periplasm] => ADP [cytosol] + proton [cytosol] + methanesulfonate [cytosol] + hydrogenphosphate [cytosol] | several | - | - | -
MTHFTepp: Transport of Thf, Extracellular , periplasmatic | 5-Methyltetrahydrofolate [cytosol] => 5-Methyltetrahydrofolate [periplasm] | several | - | - | -
MTZ_GLCtex: Metronidazole Beta-D-Glucuronide diffusion extracellular to periplasm | Metronidazole Beta-D-Glucuronide [extracellular space] <=> Metronidazole Beta-D-Glucuronide [periplasm] | several | - | - | -
MTZ_GLCt2pp: Glucuronate transport in via proton symport Metronidazole Beta-D-Glucuronide, periplasmatic | proton [periplasm] + Metronidazole Beta-D-Glucuronide [periplasm] => proton [cytosol] + Metronidazole Beta-D-Glucuronide [cytosol] | several | - | - | -
MTZtepp: beta-glucuronidase reaction product export Metronidazole, periplasmatic | Metronidazole [cytosol] => Metronidazole [periplasm] | several | - | - | -
MTZtex: Metronidazole diffusion extracellular to periplasm | Metronidazole [extracellular space] <=> Metronidazole [periplasm] | several | - | - | -
NA1tex: Sodium diffusion extracellular to periplasm | Sodium [extracellular space] <=> Sodium [periplasm] | several | - | - | -
NACt2rpp: Nicotinic acid transport by proton symport reversible, periplasmatic | proton [cytosol] + Nicotinate [cytosol] <=> proton [periplasm] + Nicotinate [periplasm] | several | - | - | -
NACtex: Nicotinate diffusion extracellular to periplasm | Nicotinate [extracellular space] <=> Nicotinate [periplasm] | several | - | - | -
NAt3_1pp: Sodium Proton Antiporter (H:Na Is 1:1), periplasmatic | proton [periplasm] + Sodium [cytosol] <=> proton [cytosol] + Sodium [periplasm] | several | - | - | -
NCAMt2rpp: Nicotinamide transport by proton symport reversible, periplasmatic | proton [cytosol] + Nicotinamide [cytosol] <=> proton [periplasm] + Nicotinamide [periplasm] | several | - | - | -
NCAMtex: Nicotinamide diffusion extracellular to periplasm | Nicotinamide [extracellular space] <=> Nicotinamide [periplasm] | several | - | - | -
NH4tbpp: Transport of Ammonium ion, periplasmatic | Ammonium [periplasm] <=> Ammonium [cytosol] | several | - | - | -
NH4tex: Ammonium diffusion extracellular to periplasm | Ammonium [extracellular space] <=> Ammonium [periplasm] | several | - | - | -
NMNtex: NMN diffusion extracellular to periplasm | NMN [extracellular space] <=> NMN [periplasm] | several | - | - | -
NMNPpp: NMN permease, periplasmatic | NMN [periplasm] => NMN [cytosol] | several | - | - | -
NO2tex: Nitrite diffusion extracellular to periplasm | Nitrite [extracellular space] <=> Nitrite [periplasm] | several | - | - | -
NO2t2pp: nitrite transport in via proton symport, irreversible, periplasmatic | proton [periplasm] + Nitrite [periplasm] => proton [cytosol] + Nitrite [cytosol] | several | - | - | -
NO3t7pp: nitrate transport in via nitrite antiport, periplasmatic | Nitrite [cytosol] + Nitrate [periplasm] => Nitrite [periplasm] + Nitrate [cytosol] | several | - | - | -
NO3tex: Nitrate diffusion extracellular to periplasm | Nitrate [extracellular space] <=> Nitrate [periplasm] | several | - | - | -
NO3abcpp: nitrate transport via ABC system, periplasmatic | ATP [cytosol] + Water [cytosol] + Nitrate [periplasm] => ADP [cytosol] + proton [cytosol] + Nitrate [cytosol] + hydrogenphosphate [cytosol] | several | 3.6.3.26 | - | -
NO3t2pp: nitrate transport in via proton symport, periplasmatic | proton [periplasm] + Nitrate [periplasm] => proton [cytosol] + Nitrate [cytosol] | several | - | - | -
NSLDP_M5_GLCtex: Nisoldipine (M5) Glucuronide diffusion extracellular to periplasm | Nisoldipine (M5) Glucuronide [extracellular space] <=> Nisoldipine (M5) Glucuronide [periplasm] | several | - | - | -
NSLDP_M5_GLCt2pp: Glucuronate transport in via proton symport Nisoldipine (M5) Glucuronide, periplasmatic | proton [periplasm] + Nisoldipine (M5) Glucuronide [periplasm] => proton [cytosol] + Nisoldipine (M5) Glucuronide [cytosol] | several | - | - | -
NSLDP_M5tepp: beta-glucuronidase reaction product export Nisoldipine (M5), periplasmatic | Nisoldipine (M5) [cytosol] => Nisoldipine (M5) [periplasm] | several | - | - | -
NSLDP_M5tex: Nisoldipine (M5) diffusion extracellular to periplasm | Nisoldipine (M5) [extracellular space] <=> Nisoldipine (M5) [periplasm] | several | - | - | -
NVERP_GLCtex: Norverapamil Glucuronide diffusion extracellular to periplasm | Norverapamil Glucuronide [extracellular space] <=> Norverapamil Glucuronide [periplasm] | several | - | - | -
NVERP_GLCt2pp: Glucuronate transport in via proton symport Norverapamil Glucuronide, periplasmatic | proton [periplasm] + Norverapamil Glucuronide [periplasm] => proton [cytosol] + Norverapamil Glucuronide [cytosol] | several | - | - | -
NVERPtex: Norverapamil diffusion extracellular to periplasm | Norverapamil [extracellular space] <=> Norverapamil [periplasm] | several | - | - | -
N_OH_PHTN_GLCtex: N-Hydroxylated Phenacetin Glucuronide diffusion extracellular to periplasm | N-Hydroxylated Phenacetin Glucuronide [extracellular space] <=> N-Hydroxylated Phenacetin Glucuronide [periplasm] | several | - | - | -
N_OH_PHTN_GLCt2pp: Glucuronate transport in via proton symport N-Hydroxylated Phenacetin Glucuronide, periplasmatic | N-Hydroxylated Phenacetin Glucuronide [periplasm] + proton [periplasm] => N-Hydroxylated Phenacetin Glucuronide [cytosol] + proton [cytosol] | several | - | - | -
N_OH_PHTNtepp: beta-glucuronidase reaction product export N-Hydroxylated Phenacetin, periplasmatic | N-Hydroxylated Phenacetin [cytosol] => N-Hydroxylated Phenacetin [periplasm] | several | - | - | -
N_OH_PHTNtex: N-Hydroxylated Phenacetin diffusion extracellular to periplasm | N-Hydroxylated Phenacetin [extracellular space] <=> N-Hydroxylated Phenacetin [periplasm] | several | - | - | -
O2t5ipp: O2 transport in via diffusion, periplasmatic | O2 [periplasm] => O2 [cytosol] | several | - | - | -
O2tex: O2 diffusion extracellular to periplasm | O2 [extracellular space] <=> O2 [periplasm] | several | - | - | -
OCDCAtex: octadecanoate (n-C18:0) diffusion extracellular to periplasm | octadecanoate (n-C18:0) [extracellular space] <=> octadecanoate (n-C18:0) [periplasm] | several | - | - | -
OCDCAt2pp: Octadecanoate transport via proton symport, periplasmatic | proton [periplasm] + octadecanoate (n-C18:0) [periplasm] => proton [cytosol] + octadecanoate (n-C18:0) [cytosol] | several | - | - | -
ODSM_EGLTMN_GLCtex: O-Desmethylepigalantamine Glucuronide diffusion extracellular to periplasm | O-Desmethylepigalantamine Glucuronide [extracellular space] <=> O-Desmethylepigalantamine Glucuronide [periplasm] | several | - | - | -
ODSM_EGLTMN_GLCt2pp: Glucuronate transport in via proton symport O-Desmethylepigalantamine Glucuronide, periplasmatic | proton [periplasm] + O-Desmethylepigalantamine Glucuronide [periplasm] => proton [cytosol] + O-Desmethylepigalantamine Glucuronide [cytosol] | several | - | - | -
ODSM_EGLTMNtepp: beta-glucuronidase reaction product export O-Desmethylepigalantamine, periplasmatic | O-Desmethylepigalantamine [cytosol] => O-Desmethylepigalantamine [periplasm] | several | - | - | -
ODSM_EGLTMNtex: O-Desmethylepigalantamine diffusion extracellular to periplasm | O-Desmethylepigalantamine [extracellular space] <=> O-Desmethylepigalantamine [periplasm] | several | - | - | -
ODSM_GLTMN_GLCtex: O-Desmethylgalantamine Glucuronide diffusion extracellular to periplasm | O-Desmethylgalantamine Glucuronide [extracellular space] <=> O-Desmethylgalantamine Glucuronide [periplasm] | several | - | - | -
ODSM_GLTMN_GLCt2pp: Glucuronate transport in via proton symport O-Desmethylgalantamine Glucuronide, periplasmatic | proton [periplasm] + O-Desmethylgalantamine Glucuronide [periplasm] => proton [cytosol] + O-Desmethylgalantamine Glucuronide [cytosol] | several | - | - | -
ODSM_GLTMNtepp: beta-glucuronidase reaction product export O-Desmethylgalantamine, periplasmatic | O-Desmethylgalantamine [cytosol] => O-Desmethylgalantamine [periplasm] | several | - | - | -
ODSM_GLTMNtex: O-Desmethylgalantamine diffusion extracellular to periplasm | O-Desmethylgalantamine [extracellular space] <=> O-Desmethylgalantamine [periplasm] | several | - | - | -
OH_ETR_GLCtex: Etravarine Monohydroxylated Glucuronide (M7) diffusion extracellular to periplasm | Etravarine Monohydroxylated Glucuronide (M7) [extracellular space] <=> Etravarine Monohydroxylated Glucuronide (M7) [periplasm] | several | - | - | -
OH_ETR_GLCt2pp: Glucuronate transport in via proton symport Etravarine Monohydroxylated Glucuronide (M7), periplasmatic | proton [periplasm] + Etravarine Monohydroxylated Glucuronide (M7) [periplasm] => proton [cytosol] + Etravarine Monohydroxylated Glucuronide (M7) [cytosol] | several | - | - | -
OH_ETRtepp: beta-glucuronidase reaction product export Etravarine Monohydroxylated (M1  M2  M3), periplasmatic | Etravarine Monohydroxylated (M1, M2, M3) [cytosol] => Etravarine Monohydroxylated (M1, M2, M3) [periplasm] | several | - | - | -
OH_ETRtex: Etravarine Monohydroxylated (M1, M2, M3) diffusion extracellular to periplasm | Etravarine Monohydroxylated (M1, M2, M3) [extracellular space] <=> Etravarine Monohydroxylated (M1, M2, M3) [periplasm] | several | - | - | -
OH_PBL_GLCtex: Phenobarbital O-Glucuronide diffusion extracellular to periplasm | Phenobarbital O-Glucuronide [extracellular space] <=> Phenobarbital O-Glucuronide [periplasm] | several | - | - | -
OH_PBL_GLCt2pp: Glucuronate transport in via proton symport Phenobarbital O-Glucuronide, periplasmatic | proton [periplasm] + Phenobarbital O-Glucuronide [periplasm] => proton [cytosol] + Phenobarbital O-Glucuronide [cytosol] | several | - | - | -
OH_PBLtepp: beta-glucuronidase reaction product export P-Hydroxyphenobarbital, periplasmatic | P-Hydroxyphenobarbital [cytosol] => P-Hydroxyphenobarbital [periplasm] | several | - | - | -
OH_PBLtex: P-Hydroxyphenobarbital diffusion extracellular to periplasm | P-Hydroxyphenobarbital [extracellular space] <=> P-Hydroxyphenobarbital [periplasm] | several | - | - | -
OXAtepp: Oxalate secretion by diffusion, periplasmatic | oxalate(2-) [cytosol] => oxalate(2-) [periplasm] | several | - | - | -
OXAtex: oxalate(2-) diffusion extracellular to periplasm | oxalate(2-) [extracellular space] <=> oxalate(2-) [periplasm] | several | - | - | -
PACtex: phenylacetate diffusion extracellular to periplasm | phenylacetate [extracellular space] <=> phenylacetate [periplasm] | several | - | - | -
PACt2rpp: phenylacetate transport in via proton symporter, periplasmatic | proton [periplasm] + phenylacetate [periplasm] <=> proton [cytosol] + phenylacetate [cytosol] | several | - | - | -
PBtex: Lead diffusion extracellular to periplasm | Lead [extracellular space] <=> Lead [periplasm] | several | - | - | -
PBtpp: Lead (Pb+2) ABC transporter, periplasmatic | ATP [cytosol] + Water [cytosol] + Lead [cytosol] => ADP [cytosol] + proton [cytosol] + Lead [periplasm] + hydrogenphosphate [cytosol] | several | - | - | -
PCRESOLtex: p-Cresol diffusion extracellular to periplasm | p-Cresol [extracellular space] <=> p-Cresol [periplasm] | several | - | - | -
PCRESOLt2rpp: p-cresol transport via proton symport, periplasmatic | proton [periplasm] + p-Cresol [periplasm] <=> proton [cytosol] + p-Cresol [cytosol] | several | - | - | -
PHEMEtex: Protoheme diffusion extracellular to periplasm | Protoheme [extracellular space] <=> Protoheme [periplasm] | several | - | - | -
HEMEtipp: Heme transport via ABC system, periplasmatic | ATP [cytosol] + Water [cytosol] + Protoheme [periplasm] => ADP [cytosol] + proton [cytosol] + Protoheme [cytosol] + hydrogenphosphate [cytosol] | several | - | - | -
PHE_Ltex: L-phenylalanine diffusion extracellular to periplasm | L-phenylalanine [extracellular space] <=> L-phenylalanine [periplasm] | several | - | - | -
PHEt2pp: L-phenylalanine transport via proton symport, periplasmatic | proton [periplasm] + L-phenylalanine [periplasm] => proton [cytosol] + L-phenylalanine [cytosol] | several | - | - | -
PHEtecpp: Transport of L-Phenylalanine  via Diffusion, periplasmatic | L-phenylalanine [periplasm] <=> L-phenylalanine [cytosol] | several | - | - | -
PHPPA_GLCtex: 3-(3-Hydroxyphenyl)Propionate Glucuronide diffusion extracellular to periplasm | 3-(3-Hydroxyphenyl)Propionate Glucuronide [extracellular space] <=> 3-(3-Hydroxyphenyl)Propionate Glucuronide [periplasm] | several | - | - | -
PHPPA_GLCt2pp: Glucuronate transport in via proton symport 3-(3-Hydroxyphenyl)Propionate Glucuronide, periplasmatic | proton [periplasm] + 3-(3-Hydroxyphenyl)Propionate Glucuronide [periplasm] => proton [cytosol] + 3-(3-Hydroxyphenyl)Propionate Glucuronide [cytosol] | several | - | - | -
PHPPAtepp: beta-glucuronidase reaction product export 3-(3-hydroxyphenyl)propionate, periplasmatic | p-hydroxyphenylpropionic acid [cytosol] => p-hydroxyphenylpropionic acid [periplasm] | several | - | - | -
PHPPAtex: p-hydroxyphenylpropionic acid diffusion extracellular to periplasm | p-hydroxyphenylpropionic acid [extracellular space] <=> p-hydroxyphenylpropionic acid [periplasm] | several | - | - | -
PHTN_GLCtex: Phenacetin Glucuronide diffusion extracellular to periplasm | Phenacetin Glucuronide [extracellular space] <=> Phenacetin Glucuronide [periplasm] | several | - | - | -
PHTN_GLCt2pp: Glucuronate transport in via proton symport Phenacetin Glucuronide, periplasmatic | proton [periplasm] + Phenacetin Glucuronide [periplasm] => proton [cytosol] + Phenacetin Glucuronide [cytosol] | several | - | - | -
PIMEtex: Pimelate diffusion extracellular to periplasm | Pimelate [extracellular space] <=> Pimelate [periplasm] | several | - | - | -
PIMEtrpp: pimelate transport via diffusion, reversible, periplasmatic | Pimelate [periplasm] <=> Pimelate [cytosol] | several | - | - | -
PIabcpp: phosphate transport via ABC system, periplasmatic | ATP [cytosol] + Water [cytosol] + hydrogenphosphate [periplasm] => ADP [cytosol] + proton [cytosol] + 2 hydrogenphosphate [cytosol] | several | - | - | -
PIt6bipp: PIt6b irreversible, periplasmatic | proton [periplasm] + hydrogenphosphate [periplasm] => proton [cytosol] + hydrogenphosphate [cytosol] | several | - | - | -
PIt7irpp: PIt7ir, periplasmatic | 3 Sodium [periplasm] + hydrogenphosphate [periplasm] => 3 Sodium [cytosol] + hydrogenphosphate [cytosol] | several | - | - | -
PItex: hydrogenphosphate diffusion extracellular to periplasm | hydrogenphosphate [extracellular space] <=> hydrogenphosphate [periplasm] | several | - | - | -
PNTO_Rtex: (R)-Pantothenate diffusion extracellular to periplasm | (R)-Pantothenate [extracellular space] <=> (R)-Pantothenate [periplasm] | several | - | - | -
PNTOt4pp: Pantothenate sodium symporter, periplasmatic | Sodium [periplasm] + (R)-Pantothenate [periplasm] => Sodium [cytosol] + (R)-Pantothenate [cytosol] | several | - | - | -
PPAt2rpp: Propionate transport via proton symport reversible, periplasmatic | proton [cytosol] + Propionate [cytosol] <=> proton [periplasm] + Propionate [periplasm] | several | - | - | -
PPAtex: propionate diffusion extracellular to periplasm | Propionate [extracellular space] <=> Propionate [periplasm] | several | - | - | -
PPItepp: Diphosphate exporter, periplasmatic | Diphosphate [cytosol] => Diphosphate [periplasm] | several | - | - | -
PPItex: Diphosphate diffusion extracellular to periplasm | Diphosphate [extracellular space] <=> Diphosphate [periplasm] | several | - | - | -
PPPNtex: Phenylpropanoate diffusion extracellular to periplasm | Phenylpropanoate [extracellular space] <=> Phenylpropanoate [periplasm] | several | - | - | -
PPPNt2rpp: 3-phenylpropionate transport via proton symport, reversible, periplasmatic | proton [periplasm] + Phenylpropanoate [periplasm] <=> proton [cytosol] + Phenylpropanoate [cytosol] | several | - | - | -
PROB_GLCtex: Probenecid Acyl Beta-D-Glucuronide diffusion extracellular to periplasm | Probenecid Acyl Beta-D-Glucuronide [extracellular space] <=> Probenecid Acyl Beta-D-Glucuronide [periplasm] | several | - | - | -
PROB_GLCt2pp: Glucuronate transport in via proton symport Probenecid Acyl Beta-D-Glucuronide, periplasmatic | proton [periplasm] + Probenecid Acyl Beta-D-Glucuronide [periplasm] => proton [cytosol] + Probenecid Acyl Beta-D-Glucuronide [cytosol] | several | - | - | -
PROBtepp: beta-glucuronidase reaction product export Probenecid, periplasmatic | Probenecid [cytosol] => Probenecid [periplasm] | several | - | - | -
PROBtex: Probenecid diffusion extracellular to periplasm | Probenecid [extracellular space] <=> Probenecid [periplasm] | several | - | - | -
PRONT_GLCtex: Prontosil Glucuronide diffusion extracellular to periplasm | Prontosil Glucuronide [extracellular space] <=> Prontosil Glucuronide [periplasm] | several | - | - | -
PRONT_GLCt2pp: Glucuronate transport in via proton symport Prontosil Glucuronide, periplasmatic | proton [periplasm] + Prontosil Glucuronide [periplasm] => proton [cytosol] + Prontosil Glucuronide [cytosol] | several | - | - | -
PRONTtepp: beta-glucuronidase reaction product export Prontosil, periplasmatic | Prontosil [cytosol] => Prontosil [periplasm] | several | - | - | -
PRONTtex: Prontosil diffusion extracellular to periplasm | Prontosil [extracellular space] <=> Prontosil [periplasm] | several | - | - | -
PROPL_GLCtex: Propranolol Glucuronide diffusion extracellular to periplasm | Propranolol Glucuronide [extracellular space] <=> Propranolol Glucuronide [periplasm] | several | - | - | -
PROPL_GLCt2pp: Glucuronate transport in via proton symport Propranolol Glucuronide, periplasmatic | proton [periplasm] + Propranolol Glucuronide [periplasm] => proton [cytosol] + Propranolol Glucuronide [cytosol] | several | - | - | -
PROPLtepp: beta-glucuronidase reaction product export Propranolol, periplasmatic | Propranolol [cytosol] => Propranolol [periplasm] | several | - | - | -
PROPLtex: Propranolol diffusion extracellular to periplasm | Propranolol [extracellular space] <=> Propranolol [periplasm] | several | - | - | -
PRO_Ltex: L-proline diffusion extracellular to periplasm | L-proline [extracellular space] <=> L-proline [periplasm] | several | - | - | -
PROPAT4tepp: Transport of Proline via Pat4, periplasmatic | L-proline [periplasm] <=> L-proline [cytosol] | several | - | - | -
PROabcpp: L-proline transport via ABC system, periplasmatic | ATP [cytosol] + Water [cytosol] + L-proline [periplasm] => ADP [cytosol] + proton [cytosol] + hydrogenphosphate [cytosol] + L-proline [cytosol] | several | - | - | -
PROt2pp: L proline transport in via proton symport, periplasmatic | proton [periplasm] + L-proline [periplasm] => proton [cytosol] + L-proline [cytosol] | several | - | - | -
PROt4pp: Na+/Proline-L Symporter, periplasmatic | Sodium [periplasm] + L-proline [periplasm] => Sodium [cytosol] + L-proline [cytosol] | several | - | - | -
PRX_MII_GLCtex: Paroxetine Mii Glucuronide diffusion extracellular to periplasm | Paroxetine Mii Glucuronide [extracellular space] <=> Paroxetine Mii Glucuronide [periplasm] | several | - | - | -
PRX_MII_GLCt2pp: Glucuronate transport in via proton symport Paroxetine Mii Glucuronide, periplasmatic | proton [periplasm] + Paroxetine Mii Glucuronide [periplasm] => proton [cytosol] + Paroxetine Mii Glucuronide [cytosol] | several | - | - | -
PRX_MIItepp: beta-glucuronidase reaction product export Paroxetine Mii, periplasmatic | Paroxetine Mii [cytosol] => Paroxetine Mii [periplasm] | several | - | - | -
PRX_MIItex: Paroxetine Mii diffusion extracellular to periplasm | Paroxetine Mii [extracellular space] <=> Paroxetine Mii [periplasm] | several | - | - | -
PRX_MI_GLCtex: Paroxetine Mi Glucuronide diffusion extracellular to periplasm | Paroxetine Mi Glucuronide [extracellular space] <=> Paroxetine Mi Glucuronide [periplasm] | several | - | - | -
PRX_MI_GLCt2pp: Glucuronate transport in via proton symport Paroxetine Mi Glucuronide, periplasmatic | proton [periplasm] + Paroxetine Mi Glucuronide [periplasm] => proton [cytosol] + Paroxetine Mi Glucuronide [cytosol] | several | - | - | -
PRX_MItepp: beta-glucuronidase reaction product export Paroxetine Mi, periplasmatic | Paroxetine Mi [cytosol] => Paroxetine Mi [periplasm] | several | - | - | -
PRX_MItex: Paroxetine Mi diffusion extracellular to periplasm | Paroxetine Mi [extracellular space] <=> Paroxetine Mi [periplasm] | several | - | - | -
PTVSTGLUCtex: pitavastatin-glucuronide diffusion extracellular to periplasm | pitavastatin-glucuronide [extracellular space] <=> pitavastatin-glucuronide [periplasm] | several | - | - | -
PTVSTGLUCt2pp: Glucuronate transport in via proton symport pitavastatin-glucuronide, periplasmatic | proton [periplasm] + pitavastatin-glucuronide [periplasm] => proton [cytosol] + pitavastatin-glucuronide [cytosol] | several | - | - | -
PTVSTtepp: beta-glucuronidase reaction product export pitavastatin, periplasmatic | pitavastatin [cytosol] => pitavastatin [periplasm] | several | - | - | -
PTVSTtex: pitavastatin diffusion extracellular to periplasm | pitavastatin [extracellular space] <=> pitavastatin [periplasm] | several | - | - | -
PVSGLUCtex: pravastatin glucuronide diffusion extracellular to periplasm | pravastatin glucuronide [extracellular space] <=> pravastatin glucuronide [periplasm] | several | - | - | -
PVSGLUCt2pp: Glucuronate transport in via proton symport pravastatin glucuronide, periplasmatic | proton [periplasm] + pravastatin glucuronide [periplasm] => proton [cytosol] + pravastatin glucuronide [cytosol] | several | - | - | -
PVStepp: beta-glucuronidase reaction product export pravastatin, periplasmatic | pravastatin [cytosol] => pravastatin [periplasm] | several | - | - | -
PVStex: pravastatin diffusion extracellular to periplasm | pravastatin [extracellular space] <=> pravastatin [periplasm] | several | - | - | -
PYDAMtex: Pyridoxamine diffusion extracellular to periplasm | Pyridoxamine [extracellular space] <=> Pyridoxamine [periplasm] | several | - | - | -
PYDAMabcpp: Pyridoxamine transport via ECF transporter, periplasmatic | ATP [cytosol] + Water [cytosol] + Pyridoxamine [periplasm] => ADP [cytosol] + proton [cytosol] + hydrogenphosphate [cytosol] + Pyridoxamine [cytosol] | several | - | - | -
PYDXNtex: Pyridoxine diffusion extracellular to periplasm | Pyridoxine [extracellular space] <=> Pyridoxine [periplasm] | several | - | - | -
PYDXNabcpp: Pyridoxine transport via ECF transporter, periplasmatic | ATP [cytosol] + Water [cytosol] + Pyridoxine [periplasm] => ADP [cytosol] + proton [cytosol] + hydrogenphosphate [cytosol] + Pyridoxine [cytosol] | several | - | - | -
PYDXtex: Pyridoxal diffusion extracellular to periplasm | Pyridoxal [extracellular space] <=> Pyridoxal [periplasm] | several | - | - | -
PYDXabcpp: Pyridoxal transport via ECF transporter, periplasmatic | ATP [cytosol] + Water [cytosol] + Pyridoxal [periplasm] => ADP [cytosol] + proton [cytosol] + hydrogenphosphate [cytosol] + Pyridoxal [cytosol] | several | - | - | -
R406_GLCtex: Lactam N-Glucuronide Of R406 diffusion extracellular to periplasm | Lactam N-Glucuronide Of R406 [extracellular space] <=> Lactam N-Glucuronide Of R406 [periplasm] | several | - | - | -
R406_GLCt2pp: Glucuronate transport in via proton symport Lactam N-Glucuronide Of R406, periplasmatic | proton [periplasm] + Lactam N-Glucuronide Of R406 [periplasm] => proton [cytosol] + Lactam N-Glucuronide Of R406 [cytosol] | several | - | - | -
R406tepp: beta-glucuronidase reaction product export R406, periplasmatic | R406 [cytosol] => R406 [periplasm] | several | - | - | -
R406tex: R406 diffusion extracellular to periplasm | R406 [extracellular space] <=> R406 [periplasm] | several | - | - | -
R529_GLCtex: Glucuronide R529 diffusion extracellular to periplasm | Glucuronide R529 [extracellular space] <=> Glucuronide R529 [periplasm] | several | - | - | -
R529_GLCt2pp: Glucuronate transport in via proton symport Glucuronide R529, periplasmatic | proton [periplasm] + Glucuronide R529 [periplasm] => proton [cytosol] + Glucuronide R529 [cytosol] | several | - | - | -
R529tepp: beta-glucuronidase reaction product export R529, periplasmatic | R529 [cytosol] => R529 [periplasm] | several | - | - | -
R529tex: R529 diffusion extracellular to periplasm | R529 [extracellular space] <=> R529 [periplasm] | several | - | - | -
R788tex: R788 (Fostamatinib) diffusion extracellular to periplasm | R788 (Fostamatinib) [extracellular space] <=> R788 (Fostamatinib) [periplasm] | several | - | - | -
REGFNB_GLCtex: regorafenib-N-?î?Ö-glucuronide diffusion extracellular to periplasm | regorafenib-N-ß-glucuronide [extracellular space] <=> regorafenib-N-ß-glucuronide [periplasm] | several | - | - | -
REGFNB_GLCt2pp: Glucuronate transport in via proton symport regorafenib-glucuronide, periplasmatic | proton [periplasm] + regorafenib-N-ß-glucuronide [periplasm] => proton [cytosol] + regorafenib-N-ß-glucuronide [cytosol] | several | - | - | -
REGFNBtepp: beta-glucuronidase reaction product export regorafenib, periplasmatic | Regorafenib [cytosol] => Regorafenib [periplasm] | several | - | - | -
REGFNBtex: Regorafenib diffusion extracellular to periplasm | Regorafenib [extracellular space] <=> Regorafenib [periplasm] | several | - | - | -
REP_GLCtex: Repaglinide Acyl-Beta-D-Glucuronide diffusion extracellular to periplasm | Repaglinide Acyl-Beta-D-Glucuronide [extracellular space] <=> Repaglinide Acyl-Beta-D-Glucuronide [periplasm] | several | - | - | -
REP_GLCt2pp: Glucuronate transport in via proton symport Repaglinide Acyl-Beta-D-Glucuronide, periplasmatic | proton [periplasm] + Repaglinide Acyl-Beta-D-Glucuronide [periplasm] => proton [cytosol] + Repaglinide Acyl-Beta-D-Glucuronide [cytosol] | several | - | - | -
REPtepp: beta-glucuronidase reaction product export Repaglinide, periplasmatic | Repaglinide [cytosol] => Repaglinide [periplasm] | several | - | - | -
REPtex: Repaglinide diffusion extracellular to periplasm | Repaglinide [extracellular space] <=> Repaglinide [periplasm] | several | - | - | -
RIBFLVtex: Riboflavin diffusion extracellular to periplasm | Riboflavin [extracellular space] <=> Riboflavin [periplasm] | several | - | - | -
RIBFLVt2rpp: riboflavin transport in via proton symport reversible, periplasmatic | proton [periplasm] + Riboflavin [periplasm] <=> proton [cytosol] + Riboflavin [cytosol] | several | - | - | -
RIB_Dtex: D-ribose diffusion extracellular to periplasm | D-ribose [extracellular space] <=> D-ribose [periplasm] | several | - | - | -
RIBabcpp: D-ribose transport via ABC system, periplasmatic | ATP [cytosol] + Water [cytosol] + D-ribose [periplasm] => ADP [cytosol] + proton [cytosol] + hydrogenphosphate [cytosol] + D-ribose [cytosol] | several | 3.6.3.17 | - | -
RIBABCtepp: D-ribose transport out via ABC system, periplasmatic | ATP [cytosol] + Water [cytosol] + D-ribose [cytosol] => ADP [cytosol] + proton [cytosol] + hydrogenphosphate [cytosol] + D-ribose [periplasm] | several | - | - | -
RMNtex: L-Rhamnose diffusion extracellular to periplasm | L-Rhamnose [extracellular space] <=> L-Rhamnose [periplasm] | several | - | - | -
RMNt2pp: L-rhamnose transport via proton symport, periplasmatic | proton [periplasm] + L-Rhamnose [periplasm] <=> proton [cytosol] + L-Rhamnose [cytosol] | several | - | - | -
RPN_104557_CB_GLCtex: SKF 104557 Carbamyl Glucuronide diffusion extracellular to periplasm | SKF 104557 Carbamyl Glucuronide [extracellular space] <=> SKF 104557 Carbamyl Glucuronide [periplasm] | several | - | - | -
RPN_104557_CB_GLCt2pp: Glucuronate transport in via proton symport SKF 104557 Carbamyl Glucuronide, periplasmatic | proton [periplasm] + SKF 104557 Carbamyl Glucuronide [periplasm] => proton [cytosol] + SKF 104557 Carbamyl Glucuronide [cytosol] | several | - | - | -
RPN_104557tepp: beta-glucuronidase reaction product export SKF 104557  (N-Despropyl Ropinirole), periplasmatic | SKF 104557 (N-Despropyl Ropinirole) [cytosol] => SKF 104557 (N-Despropyl Ropinirole) [periplasm] | several | - | - | -
RPN_104557tex: SKF 104557  (N-Despropyl Ropinirole) diffusion extracellular to periplasm | SKF 104557 (N-Despropyl Ropinirole) [extracellular space] <=> SKF 104557 (N-Despropyl Ropinirole) [periplasm] | several | - | - | -
RPN_96990_GLCtex: SKF 96990 Glucuronide diffusion extracellular to periplasm | SKF 96990 Glucuronide [extracellular space] <=> SKF 96990 Glucuronide [periplasm] | several | - | - | -
RPN_96990_GLCt2pp: Glucuronate transport in via proton symport SKF 96990 Glucuronide, periplasmatic | proton [periplasm] + SKF 96990 Glucuronide [periplasm] => proton [cytosol] + SKF 96990 Glucuronide [cytosol] | several | - | - | -
RPN_96990tepp: beta-glucuronidase reaction product export SKF 96990, periplasmatic | SKF 96990 [cytosol] => SKF 96990 [periplasm] | several | - | - | -
RPN_96990tex: SKF 96990 diffusion extracellular to periplasm | SKF 96990 [extracellular space] <=> SKF 96990 [periplasm] | several | - | - | -
RPN_OH_GLCtex: SKF 89124 Glucuronide diffusion extracellular to periplasm | SKF 89124 Glucuronide [extracellular space] <=> SKF 89124 Glucuronide [periplasm] | several | - | - | -
RPN_OH_GLCt2pp: Glucuronate transport in via proton symport SKF 89124 Glucuronide, periplasmatic | proton [periplasm] + SKF 89124 Glucuronide [periplasm] => proton [cytosol] + SKF 89124 Glucuronide [cytosol] | several | - | - | -
RPN_OHtepp: beta-glucuronidase reaction product export Hydroxy Ropinirole, periplasmatic | Hydroxy Ropinirole [cytosol] => Hydroxy Ropinirole [periplasm] | several | - | - | -
RPN_OHtex: Hydroxy Ropinirole diffusion extracellular to periplasm | Hydroxy Ropinirole [extracellular space] <=> Hydroxy Ropinirole [periplasm] | several | - | - | -
RSVGLUCtex: rosuvastatin-glucuronide diffusion extracellular to periplasm | rosuvastatin-glucuronide [extracellular space] <=> rosuvastatin-glucuronide [periplasm] | several | - | - | -
RSVGLUCt2pp: Glucuronate transport in via proton symport rosuvastatin-glucuronide, periplasmatic | proton [periplasm] + rosuvastatin-glucuronide [periplasm] => proton [cytosol] + rosuvastatin-glucuronide [cytosol] | several | - | - | -
RSVtepp: beta-glucuronidase reaction product export rosuvastatin, periplasmatic | rosuvastatin [cytosol] => rosuvastatin [periplasm] | several | - | - | -
RSVtex: rosuvastatin diffusion extracellular to periplasm | rosuvastatin [extracellular space] <=> rosuvastatin [periplasm] | several | - | - | -
R_6OH_WARF_GLCtex: R-6-Hydroxywarfarin Glucuronate diffusion extracellular to periplasm | R-6-Hydroxywarfarin Glucuronate [extracellular space] <=> R-6-Hydroxywarfarin Glucuronate [periplasm] | several | - | - | -
R_6OH_WARF_GLCt2pp: Glucuronate transport in via proton symport R-6-Hydroxywarfarin Glucuronate, periplasmatic | R-6-Hydroxywarfarin Glucuronate [periplasm] + proton [periplasm] => R-6-Hydroxywarfarin Glucuronate [cytosol] + proton [cytosol] | several | - | - | -
R_6OH_WARFtepp: beta-glucuronidase reaction product export R-6-Hydroxywarfarin, periplasmatic | R-6-Hydroxywarfarin [cytosol] => R-6-Hydroxywarfarin [periplasm] | several | - | - | -
R_6OH_WARFtex: R-6-Hydroxywarfarin diffusion extracellular to periplasm | R-6-Hydroxywarfarin [extracellular space] <=> R-6-Hydroxywarfarin [periplasm] | several | - | - | -
R_7OH_WARF_GLCtex: R-7-Hydroxy Warfarin Glucuronate diffusion extracellular to periplasm | R-7-Hydroxy Warfarin Glucuronate [extracellular space] <=> R-7-Hydroxy Warfarin Glucuronate [periplasm] | several | - | - | -
R_7OH_WARF_GLCt2pp: Glucuronate transport in via proton symport R-7-Hydroxy Warfarin Glucuronate, periplasmatic | R-7-Hydroxy Warfarin Glucuronate [periplasm] + proton [periplasm] => R-7-Hydroxy Warfarin Glucuronate [cytosol] + proton [cytosol] | several | - | - | -
R_7OH_WARFtepp: beta-glucuronidase reaction product export R-7-Hydroxywarfarin, periplasmatic | R-7-Hydroxywarfarin [cytosol] => R-7-Hydroxywarfarin [periplasm] | several | - | - | -
R_7OH_WARFtex: R-7-Hydroxywarfarin diffusion extracellular to periplasm | R-7-Hydroxywarfarin [extracellular space] <=> R-7-Hydroxywarfarin [periplasm] | several | - | - | -
R_8OH_WARF_GLCtex: R-8-Hydroxywarfarin Glucuronate diffusion extracellular to periplasm | R-8-Hydroxywarfarin Glucuronate [extracellular space] <=> R-8-Hydroxywarfarin Glucuronate [periplasm] | several | - | - | -
R_8OH_WARF_GLCt2pp: Glucuronate transport in via proton symport R-8-Hydroxywarfarin Glucuronate, periplasmatic | R-8-Hydroxywarfarin Glucuronate [periplasm] + proton [periplasm] => R-8-Hydroxywarfarin Glucuronate [cytosol] + proton [cytosol] | several | - | - | -
R_8OH_WARFtepp: beta-glucuronidase reaction product export R-8-Hydroxywarfarin, periplasmatic | R-8-Hydroxywarfarin [cytosol] => R-8-Hydroxywarfarin [periplasm] | several | - | - | -
R_8OH_WARFtex: R-8-Hydroxywarfarin diffusion extracellular to periplasm | R-8-Hydroxywarfarin [extracellular space] <=> R-8-Hydroxywarfarin [periplasm] | several | - | - | -
SALCNtex: Salicin diffusion extracellular to periplasm | Salicin [extracellular space] <=> Salicin [periplasm] | several | - | - | -
SALCptspp: salicin transport via PEP:Pyr PTS, periplasmatic | Phosphoenolpyruvate [cytosol] + Salicin [periplasm] => Pyruvate [cytosol] + Salicin 6-phosphate [cytosol] | several | - | - | -
SBT_Dtex: D-glucitol diffusion extracellular to periplasm | D-glucitol [extracellular space] <=> D-glucitol [periplasm] | several | - | - | -
SBTptspp: D sorbitol transport via PEPPyr PTS, periplasmatic | Phosphoenolpyruvate [cytosol] + D-glucitol [periplasm] => Pyruvate [cytosol] + D-Sorbitol 6-phosphate [cytosol] | several | - | - | -
SB_611855tepp: beta-glucuronidase reaction product export Sb-611855 (Intermediate Of M3), periplasmatic | Sb-611855 (Intermediate Of M3) [cytosol] => Sb-611855 (Intermediate Of M3) [periplasm] | several | - | - | -
SB_611855tex: Sb-611855 (Intermediate Of M3) diffusion extracellular to periplasm | Sb-611855 (Intermediate Of M3) [extracellular space] <=> Sb-611855 (Intermediate Of M3) [periplasm] | several | - | - | -
SB_Ytepp: beta-glucuronidase reaction product export Sb_Y (Intermediate Of M4), periplasmatic | Sb_Y (Intermediate Of M4) [cytosol] => Sb_Y (Intermediate Of M4) [periplasm] | several | - | - | -
SB_Ytex: Sb_Y (Intermediate Of M4) diffusion extracellular to periplasm | Sb_Y (Intermediate Of M4) [extracellular space] <=> Sb_Y (Intermediate Of M4) [periplasm] | several | - | - | -
SCH_488128tex: SCH 488128 diffusion extracellular to periplasm | SCH 488128 [extracellular space] <=> SCH 488128 [periplasm] | several | - | - | -
SCH_488128t2pp: Glucuronate transport in via proton symport SCH 488128, periplasmatic | proton [periplasm] + SCH 488128 [periplasm] => proton [cytosol] + SCH 488128 [cytosol] | several | - | - | -
SCH_57871_GLCtex: SCH 57871 Glucuronide diffusion extracellular to periplasm | SCH 57871 Glucuronide [extracellular space] <=> SCH 57871 Glucuronide [periplasm] | several | - | - | -
SCH_57871_GLCt2pp: Glucuronate transport in via proton symport SCH 57871 Glucuronide, periplasmatic | proton [periplasm] + SCH 57871 Glucuronide [periplasm] => proton [cytosol] + SCH 57871 Glucuronide [cytosol] | several | - | - | -
SCH_57871tepp: beta-glucuronidase reaction product export SCH 57871, periplasmatic | SCH 57871 [cytosol] => SCH 57871 [periplasm] | several | - | - | -